Microbial metabolism in diverse environments - Firmicutes bacterium ASF500
KEGG pathway fbs01120
Organism: Firmicutes bacterium ASF500 (Prokaryotes > Bacteria > other Bacillota > unclassified Bacillota)
Genes are placed on KEGG's reference pathway by orthology. The organism may not use every step.
Only part of this genome's gene assignments is listed here.
Class: Pathway map

[Phosphate acetyltransferase-acetate kinase pathway, acetyl-CoA => acetate (module M00579, complete in this genome)]
1. Acetyl-CoA <=> Acetyl phosphate. Acetyl-CoA + Orthophosphate <=> CoA + Acetyl phosphate (R00230, EC 2.3.1.8). Catalysed by phosphate acetyltransferase: pta_1 (N510_002422).
2. Acetyl phosphate <=> Acetate. ATP + Acetate <=> ADP + Acetyl phosphate (R00315, EC 2.7.2.1). Catalysed by acetate kinase: ackA (N510_000281).

[Reductive pentose phosphate cycle (Calvin cycle) (module M00165, partly present)]
1. CO2 + D-Ribulose 1,5-bisphosphate <=> 3-Phospho-D-glycerate. Reaction R00024.
2. 3-Phospho-D-glycerate <=> 3-Phospho-D-glyceroyl phosphate. ATP + 3-Phospho-D-glycerate <=> ADP + 3-Phospho-D-glyceroyl phosphate (R01512, EC 2.7.2.3). Catalysed by phosphoglycerate kinase: pgk (N510_001451).
3. 3-Phospho-D-glyceroyl phosphate <=> D-Glyceraldehyde 3-phosphate. D-Glyceraldehyde 3-phosphate + Orthophosphate + NAD+ <=> 3-Phospho-D-glyceroyl phosphate + NADH + H+ (R01061, EC 1.2.1.12). Catalysed by glyceraldehyde 3-phosphate dehydrogenase (phosphorylating): gapA (N510_001839).
4. D-Glyceraldehyde 3-phosphate <=> Glycerone phosphate (R01015, EC 5.3.1.1). Catalysed by triosephosphate isomerase (TIM): tpiA (N510_001450).
5. D-Glyceraldehyde 3-phosphate + Glycerone phosphate <=> D-Fructose 1,6-bisphosphate. D-Fructose 1,6-bisphosphate <=> Glycerone phosphate + D-Glyceraldehyde 3-phosphate (R01068, EC 4.1.2.13). Catalysed by fructose-bisphosphate aldolase, class II: fba (N510_000404).
6. D-Fructose 1,6-bisphosphate <=> D-Fructose 6-phosphate. Reaction R00762.
7. D-Fructose 6-phosphate + D-Glyceraldehyde 3-phosphate <=> D-Erythrose 4-phosphate + D-Xylulose 5-phosphate (R01067, EC 2.2.1.1). Catalysed by transketolase: aptA (N510_001547), aptB (N510_001548).
8. D-Erythrose 4-phosphate + Glycerone phosphate <=> Sedoheptulose 1,7-bisphosphate. Sedoheptulose 1,7-bisphosphate <=> Glycerone phosphate + D-Erythrose 4-phosphate (R01829, EC 4.1.2.13). Catalysed by fructose-bisphosphate aldolase, class II: fba.
9. From the product of step 7: D-Erythrose 4-phosphate + D-Fructose 6-phosphate <=> Sedoheptulose 7-phosphate + D-Glyceraldehyde 3-phosphate. Reaction R08575.
10. From the product of step 8: Sedoheptulose 1,7-bisphosphate <=> Sedoheptulose 7-phosphate. Reaction R01845.
11. Sedoheptulose 7-phosphate + D-Glyceraldehyde 3-phosphate <=> D-Ribose 5-phosphate + D-Xylulose 5-phosphate (R01641, EC 2.2.1.1). Catalysed by transketolase: aptA, aptB.
12. D-Ribose 5-phosphate <=> D-Ribulose 5-phosphate (R01056, EC 5.3.1.6). Catalysed by ribose 5-phosphate isomerase B: ywlF (N510_002405).
13. From the product of step 11: D-Xylulose 5-phosphate <=> D-Ribulose 5-phosphate. D-Ribulose 5-phosphate <=> D-Xylulose 5-phosphate (R01529, EC 5.1.3.1). Catalysed by ribulose-phosphate 3-epimerase: rpe (N510_001668).
14. D-Ribulose 5-phosphate <=> D-Ribulose 1,5-bisphosphate. Reaction R01523.

[Pentose phosphate pathway (Pentose phosphate cycle) (module M00004, partly present)]
1. beta-D-Glucose 6-phosphate <=> D-Glucono-1,5-lactone 6-phosphate. Reaction R02736 or R10907.
2. D-Glucono-1,5-lactone 6-phosphate <=> 6-Phospho-D-gluconate. Reaction R02035.
3. 6-Phospho-D-gluconate <=> D-Ribulose 5-phosphate. Reaction R01528 or R10221.
4. D-Ribulose 5-phosphate <=> D-Xylulose 5-phosphate. Reaction R01529 (rpe), as in step 13 of module M00165.
5. From the product of step 3: D-Ribulose 5-phosphate <=> D-Ribose 5-phosphate. Reaction R01056 (ywlF), as in step 12 of module M00165.
6. D-Ribose 5-phosphate + D-Xylulose 5-phosphate <=> Sedoheptulose 7-phosphate + D-Glyceraldehyde 3-phosphate. Reaction R01641 (aptA, aptB), as in step 11 of module M00165.
7. Sedoheptulose 7-phosphate + D-Glyceraldehyde 3-phosphate <=> D-Erythrose 4-phosphate + D-Fructose 6-phosphate. Reaction R08575.
8. D-Erythrose 4-phosphate + D-Xylulose 5-phosphate <=> D-Fructose 6-phosphate + D-Glyceraldehyde 3-phosphate. Reaction R01067 (aptA, aptB), as in step 7 of module M00165.
9. D-Fructose 6-phosphate <=> alpha-D-Glucose 6-phosphate. alpha-D-Glucose 6-phosphate <=> D-Fructose 6-phosphate (R13199, EC 5.3.1.9). Catalysed by glucose-6-phosphate isomerase: pgi (N510_001158).
10. alpha-D-Glucose 6-phosphate <=> beta-D-Glucose 6-phosphate (R02739, EC 5.3.1.9). Catalysed by glucose-6-phosphate isomerase: pgi.

[Galacturonate degradation, bacteria, galacturonate => pyruvate + glyceraldehyde-3P (module M00631, partly present)]
1. D-Galacturonate <=> D-Tagaturonate (R01983, EC 5.3.1.12). Catalysed by glucuronate isomerase: uxaC (N510_000770).
2. D-Tagaturonate <=> D-Altronate. D-Altronate + NAD+ <=> D-Tagaturonate + NADH + H+ (R02555, EC 1.1.1.58). Catalysed by tagaturonate reductase: uxaB (N510_000772).
3. D-Altronate <=> 2-Dehydro-3-deoxy-D-gluconate. D-Altronate <=> 2-Dehydro-3-deoxy-D-gluconate + H2O (R01540, EC 4.2.1.7). Catalysed by altronate hydrolase: uxaA (N510_000773).
4. 2-Dehydro-3-deoxy-D-gluconate <=> 2-Dehydro-3-deoxy-6-phospho-D-gluconate. Reaction R01541.
5. 2-Dehydro-3-deoxy-6-phospho-D-gluconate <=> Pyruvate + D-Glyceraldehyde 3-phosphate. Reaction R05605.

[Further reactions]
* Acetyl-CoA <=> Malonyl-CoA. ATP + Acetyl-CoA + HCO3- <=> ADP + Orthophosphate + Malonyl-CoA (R00742, EC 6.4.1.2). Catalysed by acetyl-CoA carboxylase, biotin carboxylase subunit: accC (N510_001938); acetyl-CoA carboxylase carboxyl transferase subunit beta: accD (N510_001939); acetyl-CoA carboxylase biotin carboxyl carrier protein: accB_2 (N510_001937).
* Fumarate <=> (S)-Malate. (S)-Malate <=> Fumarate + H2O (R01082, EC 4.2.1.2). Catalysed by fumarate hydratase subunit alpha: ttdA (N510_002758); fumarate hydratase subunit beta: fumB (N510_002760).
* Acetoacetyl-CoA <=> Acetyl-CoA. 2 Acetyl-CoA <=> CoA + Acetoacetyl-CoA (R00238, EC 2.3.1.9). Catalysed by acetyl-CoA C-acetyltransferase: thlA (N510_002248).
* Acetyl-CoA <=> Pyruvate. 2 Reduced ferredoxin + Acetyl-CoA + CO2 + 2 H+ <=> 2 Oxidized ferredoxin + Pyruvate + CoA (R01196, EC 1.2.7.1). Catalysed by pyruvate-ferredoxin/flavodoxin oxidoreductase: N510_000606.
* Acetyl-CoA <=> Pyruvate. Pyruvate + CoA + Oxidized flavodoxin <=> Acetyl-CoA + CO2 + Reduced flavodoxin (R10866, EC 1.2.8.1). Catalysed by pyruvate-ferredoxin/flavodoxin oxidoreductase: N510_000606.
* Pyruvate <=> Phosphoenolpyruvate. ATP + Pyruvate + Orthophosphate <=> AMP + Phosphoenolpyruvate + Diphosphate (R00206, EC 2.7.9.1). Catalysed by pyruvate, orthophosphate dikinase: ppdK (N510_001100).
* Pyruvate <=> Oxaloacetate. ATP + Pyruvate + HCO3- <=> ADP + Orthophosphate + Oxaloacetate (R00344, EC 6.4.1.1). Catalysed by pyruvate carboxylase subunit B: oadA (N510_003017).
* (R)-2-Hydroxybutane-1,2,4-tricarboxylate <=> (Z)-But-1-ene-1,2,4-tricarboxylate. (R)-2-Hydroxybutane-1,2,4-tricarboxylate <=> (Z)-But-1-ene-1,2,4-tricarboxylate + H2O (R03444, EC 4.2.1.114). Catalysed by methanogen homoaconitase large subunit: hacA (N510_000758).
* (Z)-But-1-ene-1,2,4-tricarboxylate <=> Homoisocitrate. Homoisocitrate <=> (Z)-But-1-ene-1,2,4-tricarboxylate + H2O (R04371, EC 4.2.1.114). Catalysed by methanogen homoaconitase large subunit: hacA.
* (R)-2-Hydroxybutane-1,2,4-tricarboxylate <=> Homoisocitrate (R09720, EC 4.2.1.114). Catalysed by methanogen homoaconitase large subunit: hacA.
* (R)-(Homo)2-citrate <=> cis-(Homo)2-aconitate. (R)-(Homo)2-citrate <=> cis-(Homo)2-aconitate + H2O (R10392, EC 4.2.1.114). Catalysed by methanogen homoaconitase large subunit: hacA.
* cis-(Homo)2-aconitate <=> (-)-threo-Iso(homo)2-citrate. cis-(Homo)2-aconitate + H2O <=> (-)-threo-Iso(homo)2-citrate (R10393, EC 4.2.1.114). Catalysed by methanogen homoaconitase large subunit: hacA.
* (R)-(Homo)2-citrate <=> (-)-threo-Iso(homo)2-citrate (R10391, EC 4.2.1.114). Catalysed by methanogen homoaconitase large subunit: hacA.
* (R)-(Homo)3-citrate <=> cis-(Homo)3-aconitate. (R)-(Homo)3-citrate <=> cis-(Homo)3-aconitate + H2O (R10395, EC 4.2.1.114). Catalysed by methanogen homoaconitase large subunit: hacA.
* cis-(Homo)3-aconitate <=> (-)-threo-Iso(homo)3-citrate. cis-(Homo)3-aconitate + H2O <=> (-)-threo-Iso(homo)3-citrate (R10396, EC 4.2.1.114). Catalysed by methanogen homoaconitase large subunit: hacA.
* (R)-(Homo)3-citrate <=> (-)-threo-Iso(homo)3-citrate (R10394, EC 4.2.1.114). Catalysed by methanogen homoaconitase large subunit: hacA.
* 2-Oxoglutarate <=> L-Glutamate. L-Glutamate + NADP+ + H2O <=> 2-Oxoglutarate + Ammonia + NADPH + H+ (R00248, EC 1.4.1.13, 1.4.1.4). Catalysed by glutamate dehydrogenase (NADP+): gdh (N510_001769); glutamate synthase (NADPH) small chain: gltD (N510_000876).
* 2-Phospho-D-glycerate <=> Phosphoenolpyruvate. 2-Phospho-D-glycerate <=> Phosphoenolpyruvate + H2O (R00658, EC 4.2.1.11). Catalysed by enolase 1/2/3: eno (N510_001448).
* (3S)-3-Hydroxyadipyl-CoA <=> 3-Oxoadipyl-CoA. (3S)-3-Hydroxyadipyl-CoA + NAD+ <=> 3-Oxoadipyl-CoA + NADH + H+ (R06941, EC 1.1.1.157). Catalysed by 3-hydroxybutyryl-CoA dehydrogenase: mmgB_1 (N510_001498), hbd (N510_002773), mmgB_2 (N510_003299).
* Formate + Tetrahydrofolate <=> 10-Formyltetrahydrofolate. Tetrahydrofolate + Formate + ATP <=> ADP + Orthophosphate + 10-Formyltetrahydrofolate (R00943, EC 6.3.4.3). Catalysed by formate--tetrahydrofolate ligase: fhs (N510_000944).
* 10-Formyltetrahydrofolate <=> 5,10-Methenyltetrahydrofolate. 5,10-Methenyltetrahydrofolate + H2O <=> 10-Formyltetrahydrofolate + H+ (R01655, EC 3.5.4.9). Catalysed by methylenetetrahydrofolate dehydrogenase (NADP+) / methenyltetrahydrofolate cyclohydrolase: folD (N510_000127).
* 5,10-Methenyltetrahydrofolate <=> 5,10-Methylenetetrahydrofolate. 5,10-Methylenetetrahydrofolate + NADP+ <=> 5,10-Methenyltetrahydrofolate + NADPH (R01220, EC 1.5.1.5). Catalysed by methylenetetrahydrofolate dehydrogenase (NADP+) / methenyltetrahydrofolate cyclohydrolase: folD.
* 5,10-Methylenetetrahydrofolate <=> 5-Methyltetrahydrofolate. 5-Methyltetrahydrofolate + NAD+ <=> 5,10-Methylenetetrahydrofolate + NADH + H+ (R07168, EC 1.5.1.54). Catalysed by methylenetetrahydrofolate reductase (NADH): metF (N510_000955).
* (2R)-3-Sulfolactate <=> 3-Sulfopyruvate. (2R)-3-Sulfolactate + NAD+ <=> 3-Sulfopyruvate + NADH + H+ (R07136, EC 1.1.1.337). Catalysed by L-2-hydroxycarboxylate dehydrogenase (NAD+): yjmC (N510_002328).
* L-Aspartate <=> 4-Phospho-L-aspartate. ATP + L-Aspartate <=> ADP + 4-Phospho-L-aspartate (R00480, EC 2.7.2.4). Catalysed by aspartate kinase: lysC (N510_003154).
* 4-Phospho-L-aspartate <=> L-Aspartate 4-semialdehyde. L-Aspartate 4-semialdehyde + Orthophosphate + NADP+ <=> 4-Phospho-L-aspartate + NADPH + H+ (R02291, EC 1.2.1.11). Catalysed by aspartate-semialdehyde dehydrogenase: asd2 (N510_000380).
* L-Ribulose 5-phosphate <=> D-Xylulose 5-phosphate (R05850, EC 5.1.3.4). Catalysed by L-ribulose-5-phosphate 4-epimerase: araD (N510_002191).
* D-Fructose 6-phosphate <=> D-Fructose 1,6-bisphosphate. ATP + D-Fructose 6-phosphate <=> ADP + D-Fructose 1,6-bisphosphate (R00756, EC 2.7.1.11). Catalysed by 6-phosphofructokinase 1: pfkA (N510_001628); ATP-dependent phosphofructokinase / diphosphate-dependent phosphofructokinase: pfp (N510_000408).
* Oxaloacetate <=> Phosphoenolpyruvate. ATP + Oxaloacetate <=> ADP + Phosphoenolpyruvate + CO2 (R00341, EC 4.1.1.49). Catalysed by phosphoenolpyruvate carboxykinase (ATP): pckA (N510_000843).
* Acetaldehyde <=> Acetate. Acetaldehyde + NAD+ + H2O <=> Acetate + NADH + H+ (R00710, EC 1.2.1.3). Catalysed by aldehyde dehydrogenase (NAD+): aldH1 (N510_001122).
* Pyruvate <=> Phosphoenolpyruvate. ATP + Pyruvate <=> ADP + Phosphoenolpyruvate (R00200, EC 2.7.1.40). Catalysed by pyruvate kinase: pyk_1 (N510_001503), pyk_2 (N510_002735).
* (S)-3-Hydroxybutanoyl-CoA <=> Acetoacetyl-CoA. (S)-3-Hydroxybutanoyl-CoA + NADP+ <=> Acetoacetyl-CoA + NADPH + H+ (R01976, EC 1.1.1.157). Catalysed by 3-hydroxybutyryl-CoA dehydrogenase: mmgB_1, hbd, mmgB_2.
* L-Glutamate <=> L-Glutamine. 2 L-Glutamate + NADP+ <=> L-Glutamine + 2-Oxoglutarate + NADPH + H+ (R00114, EC 1.4.1.13). Catalysed by glutamate synthase (NADPH) small chain: gltD.
* L-Glutamate <=> L-Glutamyl-tRNA(Glu). tRNA(Glu) + L-Glutamate + ATP <=> L-Glutamyl-tRNA(Glu) + Diphosphate + AMP (R05578, EC 6.1.1.17). Catalysed by glutamyl-tRNA synthetase: gltX (N510_000626), gluQ (N510_001110).
* Hydroxymethylbilane <=> Uroporphyrinogen III. Hydroxymethylbilane <=> Uroporphyrinogen III + H2O (R03165, EC 4.2.1.75). Catalysed by uroporphyrinogen III methyltransferase / synthase: cysG_1 (N510_001523).
* Uroporphyrinogen III <=> Precorrin 2. 2 S-Adenosyl-L-methionine + Uroporphyrinogen III <=> 2 S-Adenosyl-L-homocysteine + Precorrin 2 (R03194, EC 2.1.1.107). Catalysed by uroporphyrinogen III methyltransferase / synthase: cysG_1.
* Glycerone phosphate <=> Methylglyoxal. Glycerone phosphate <=> Methylglyoxal + Orthophosphate (R01016, EC 4.2.3.3). Catalysed by methylglyoxal synthase: mgsA (N510_002123).
* D-Fructose 6-phosphate <=> D-Fructose 1,6-bisphosphate. Diphosphate + D-Fructose 6-phosphate <=> Orthophosphate + D-Fructose 1,6-bisphosphate (R00764, EC 2.7.1.90). Catalysed by ATP-dependent phosphofructokinase / diphosphate-dependent phosphofructokinase: pfp.
* D-Ribose 5-phosphate <=> 5-Phospho-alpha-D-ribose 1-diphosphate. ATP + D-Ribose 5-phosphate <=> AMP + 5-Phospho-alpha-D-ribose 1-diphosphate (R01049, EC 2.7.6.1). Catalysed by ribose-phosphate pyrophosphokinase: prs_2 (N510_002262).
* Glutaconyl-1-CoA <=> Crotonoyl-CoA. Glutaconyl-1-CoA <=> Crotonoyl-CoA + CO2 (R03028, EC 7.2.4.5). Catalysed by glutaconyl-CoA decarboxylase subunit alpha: gcdA (N510_000916); carboxybiotin decarboxylase: gcdB_1 (N510_000269), gcdB_2 (N510_000909); glutaconyl-CoA/methylmalonyl-CoA decarboxylase subunit gamma: N510_000910, accB_1 (N510_000911).
* D-Lysine <=> 6-Amino-2-oxohexanoate. D-Lysine + 2-Oxo acid <=> 6-Amino-2-oxohexanoate + D-Amino acid (R02851, EC 2.6.1.21). Catalysed by D-alanine transaminase: dat (N510_000584).
* L-Serine <=> O-Acetyl-L-serine. L-Serine + Acetyl-CoA <=> O-Acetyl-L-serine + CoA (R00586, EC 2.3.1.30). Catalysed by serine O-acetyltransferase: cysE (N510_001531).
* Hydrogen sulfide + O-Acetyl-L-serine <=> Acetate + L-Cysteine. O-Acetyl-L-serine + Hydrogen sulfide <=> L-Cysteine + Acetate (R00897, EC 2.5.1.47). Catalysed by cysteine synthase: cysK1 (N510_003021).
* 2-Phospho-D-glycerate <=> 3-Phospho-D-glycerate (R01518, EC 5.4.2.12). Catalysed by 2,3-bisphosphoglycerate-independent phosphoglycerate mutase: gpmI (N510_001449).
* alpha-D-Glucose 6-phosphate <=> beta-D-Fructose 6-phosphate (R02740, EC 5.3.1.9). Catalysed by glucose-6-phosphate isomerase: pgi.
* Nicotinate <=> 6-Hydroxynicotinate. Nicotinate + NADP+ + H2O <=> 6-Hydroxynicotinate + NADPH + H+ (R01720, EC 1.17.1.5). Catalysed by nicotinate dehydrogenase FAD-subunit: ndhF (N510_000961); nicotinate dehydrogenase small FeS subunit: ndhS (N510_000962).
* Methylitaconate <=> 2,3-Dimethylmaleate (R03070, EC 5.3.3.6). Catalysed by methylitaconate Delta-isomerase: mii (N510_000752).
* L-Aspartate 4-semialdehyde <=> (2S,4S)-4-Hydroxy-2,3,4,5-tetrahydrodipicolinate. L-Aspartate 4-semialdehyde + Pyruvate <=> (2S,4S)-4-Hydroxy-2,3,4,5-tetrahydrodipicolinate + H2O (R10147, EC 4.3.3.7). Catalysed by 4-hydroxy-tetrahydrodipicolinate synthase: dapA (N510_000374).
* Ammonia <=> L-Glutamine. ATP + L-Glutamate + Ammonia <=> ADP + Orthophosphate + L-Glutamine (R00253, EC 6.3.1.2). Catalysed by glutamine synthetase: glnA_1 (N510_001321), glnA_2 (N510_001322), glnA_3 (N510_003091).
* Acrylic acid <=> Propenoyl-CoA. Acetyl-CoA + Acrylic acid <=> Acetate + Propenoyl-CoA (R05509, EC 2.8.3.12). Catalysed by glutaconate CoA-transferase, subunit A: gctA (N510_000918); glutaconate CoA-transferase, subunit B: gctB (N510_000917).
* 3'-Phosphoadenylyl sulfate <=> Adenylyl sulfate. 3'-Phosphoadenylyl sulfate + H2O <=> Adenylyl sulfate + Orthophosphate (R00508, EC 3.1.3.7). Catalysed by bifunctional oligoribonuclease and PAP phosphatase NrnA: nrnA (N510_001634).
* O-Succinyl-L-homoserine + Hydrogen sulfide <=> L-Homocysteine + Succinate (R01288, EC 2.5.1.48). Catalysed by cystathionine gamma-synthase: metB (N510_002256).
* UDP-glucose <=> UDP-glucuronate. UDP-glucose + H2O + 2 NAD+ <=> UDP-glucuronate + 2 NADH + 2 H+ (R00286, EC 1.1.1.22). Catalysed by UDPglucose 6-dehydrogenase: rkpK_1 (N510_000539), ugd (N510_000648), rkpK_2 (N510_001300).
* O-Phospho-L-serine <=> L-Serine. O-Phospho-L-serine + H2O <=> L-Serine + Orthophosphate (R00582, EC 3.1.3.3). Catalysed by phosphoserine / homoserine phosphotransferase: thrH (N510_002936).
* D-Fructose 1-phosphate <=> Glycerone phosphate. D-Fructose 1-phosphate <=> Glycerone phosphate + D-Glyceraldehyde (R02568, EC 4.1.2.13). Catalysed by fructose-bisphosphate aldolase, class II: fba.
* alpha-D-Glucose <=> beta-D-Glucose (R01602, EC 5.1.3.3). Catalysed by aldose 1-epimerase: mro (N510_002433).
* beta-D-Glucose <=> beta-D-Glucose 6-phosphate. ATP + beta-D-Glucose <=> ADP + beta-D-Glucose 6-phosphate (R01600, EC 2.7.1.2). Catalysed by glucokinase: glkA (N510_002708).
* alpha-D-Glucose <=> alpha-D-Glucose 6-phosphate. ATP + alpha-D-Glucose <=> ADP + alpha-D-Glucose 6-phosphate (R01786, EC 2.7.1.2). Catalysed by glucokinase: glkA.
* D-Glucose 1-phosphate <=> alpha-D-Glucose 6-phosphate (R00959, EC 5.4.2.2). Catalysed by phosphoglucomutase: pgcA (N510_002341).
* Butanoyl-CoA <=> Crotonoyl-CoA. Butanoyl-CoA + FAD <=> FADH2 + Crotonoyl-CoA (R01175, EC 1.3.8.1). Catalysed by butyryl-CoA dehydrogenase: bcd (N510_002771).
* D-Glucuronate <=> D-Fructuronate (R01482, EC 5.3.1.12). Catalysed by glucuronate isomerase: uxaC.
* L-Homoserine <=> O-Phospho-L-homoserine. ATP + L-Homoserine <=> ADP + O-Phospho-L-homoserine (R01771, EC 2.7.1.39). Catalysed by phosphoserine / homoserine phosphotransferase: thrH.
* O-Phospho-L-homoserine <=> L-Threonine. O-Phospho-L-homoserine + H2O <=> L-Threonine + Orthophosphate (R01466, EC 4.2.3.1). Catalysed by threonine synthase: thrC (N510_000521).
* L-Threonine <=> Glycine. L-Threonine <=> Glycine + Acetaldehyde (R00751, EC 4.1.2.48). Catalysed by threonine aldolase: ltaE (N510_000933).
* L-Homoserine <=> O-Succinyl-L-homoserine. Succinyl-CoA + L-Homoserine <=> CoA + O-Succinyl-L-homoserine (R01777, EC 2.3.1.46). Catalysed by homoserine O-succinyltransferase/O-acetyltransferase: metAA (N510_001135).
* (S)-Lactate <=> Pyruvate. (S)-Lactate + NAD+ <=> Pyruvate + NADH + H+ (R00703, EC 1.1.1.27). Catalysed by L-lactate dehydrogenase: ldh (N510_000951).
* D-Mannonate <=> D-Fructuronate. D-Mannonate + NAD+ <=> D-Fructuronate + NADH + H+ (R02454, EC 1.1.1.57). Catalysed by fructuronate reductase: por (N510_000762).
* LL-2,6-Diaminoheptanedioate <=> meso-2,6-Diaminoheptanedioate (R02735, EC 5.1.1.7). Catalysed by diaminopimelate epimerase: dapF_1 (N510_002255), dapF_2 (N510_003092).
* meso-2,6-Diaminoheptanedioate <=> L-Lysine. meso-2,6-Diaminoheptanedioate <=> L-Lysine + CO2 (R00451, EC 4.1.1.20). Catalysed by diaminopimelate decarboxylase: lysA (N510_003090).
* L-Fuculose 1-phosphate <=> (S)-Lactaldehyde + Glycerone phosphate. L-Fuculose 1-phosphate <=> Glycerone phosphate + (S)-Lactaldehyde (R02262, EC 4.1.2.17). Catalysed by L-fuculose-phosphate aldolase: otnC (N510_000934).
* D-Allose 6-phosphate <=> D-Allulose 6-phosphate (R09030, EC 5.3.1.6). Catalysed by ribose 5-phosphate isomerase B: ywlF.
* O-Phospho-L-serine <=> 3-Phosphonooxypyruvate. O-Phospho-L-serine + 2-Oxoglutarate <=> 3-Phosphonooxypyruvate + L-Glutamate (R04173, EC 2.6.1.52). Catalysed by phosphoserine aminotransferase: serC (N510_001699).
* 2,3,4,5-Tetrahydrodipicolinate <=> (2S,4S)-4-Hydroxy-2,3,4,5-tetrahydrodipicolinate. 2,3,4,5-Tetrahydrodipicolinate + NAD+ + H2O <=> (2S,4S)-4-Hydroxy-2,3,4,5-tetrahydrodipicolinate + NADH + H+ (R04198, EC 1.17.1.8). Catalysed by 4-hydroxy-tetrahydrodipicolinate reductase: dapB (N510_000373).
* 2,3,4,5-Tetrahydrodipicolinate <=> (2S,4S)-4-Hydroxy-2,3,4,5-tetrahydrodipicolinate. 2,3,4,5-Tetrahydrodipicolinate + NADP+ + H2O <=> (2S,4S)-4-Hydroxy-2,3,4,5-tetrahydrodipicolinate + NADPH + H+ (R04199, EC 1.17.1.8). Catalysed by 4-hydroxy-tetrahydrodipicolinate reductase: dapB.
* N-Succinyl-LL-2,6-diaminoheptanedioate <=> N-Succinyl-2-L-amino-6-oxoheptanedioate. N-Succinyl-LL-2,6-diaminoheptanedioate + 2-Oxoglutarate <=> N-Succinyl-2-L-amino-6-oxoheptanedioate + L-Glutamate (R04475, EC 2.6.1.17). Catalysed by acetylornithine/N-succinyldiaminopimelate aminotransferase: argD (N510_001485).
* Chloroacetaldehyde <=> Chloroacetic acid. Chloroacetaldehyde + NAD+ + H2O <=> Chloroacetic acid + NADH + H+ (R05286, EC 1.2.1.3). Catalysed by aldehyde dehydrogenase (NAD+): aldH1.
* trans-3-Chloroallyl aldehyde <=> trans-3-Chloroacrylic acid. trans-3-Chloroallyl aldehyde + H2O <=> trans-3-Chloroacrylic acid + 2 H+ (R05237, EC 1.2.1.3). Catalysed by aldehyde dehydrogenase (NAD+): aldH1.
* cis-3-Chloroallyl aldehyde <=> cis-3-Chloroacrylic acid. cis-3-Chloroallyl aldehyde + H2O <=> cis-3-Chloroacrylic acid + 2 H+ (R05238, EC 1.2.1.3). Catalysed by aldehyde dehydrogenase (NAD+): aldH1.

[Modules complete in this genome]
* Phosphate acetyltransferase-acetate kinase pathway, acetyl-CoA => acetate (M00579)
